Organism: Escherichia coli 536
Category: Metabolite Pathway / Metabolic
Propagated by homology from SMP0000957

Description:
Starting from L-threonine, this compound is deaminated through a threonine deaminase resulting in a hydrogen ion, a water molecule and a (2z)-2-aminobut-2-enoate. The latter compound then isomerizes to a 2-iminobutanoate, This compound then reacts spontaneously with hydrogen ion and a water molecule resulting in a ammonium and a 2-Ketobutyric acid. The latter compound interacts with CoA through a pyruvate formate-lyase / 2-ketobutyrate formate-lyase resulting in a formic acid and a propionyl-CoA. Propionyl-CoA can then be processed either into a 2-methylcitric acid or into a propanoyl phosphate. Propionyl-CoA interacts with oxalacetic acid and a water molecule through a 2-methylcitrate synthase resulting in a hydrogen ion, a CoA and a 2-Methylcitric acid.The latter compound is dehydrated through a 2-methylcitrate dehydratase resulting in a water molecule and cis-2-methylaconitate. The latter compound is then dehydrated by a bifunctional aconitate hydratase 2 and 2-methylisocitrate dehydratase resulting in a water molecule and methylisocitric acid. The latter compound is then processed by 2-methylisocitrate lyase resulting in a release of succinic acid and pyruvic acid. Succinic acid can then interact with a propionyl-CoA through a propionyl-CoA:succinate CoA transferase resulting in a propionic acid and a succinyl CoA. Succinyl-CoA is then isomerized through a methylmalonyl-CoA mutase resulting in a methylmalonyl-CoA. This compound is then decarboxylated through a methylmalonyl-CoA decarboxylase resulting in a release of Carbon dioxide and Propionyl-CoA. Propionyl-CoA interacts with a phosphate through a phosphate acetyltransferase / phosphate propionyltransferase resulting in a CoA and a propanoyl phosphate. Propionyl-CoA can react with a phosphate through a phosphate acetyltransferase / phosphate propionyltransferase resulting in a CoA and a propanoyl phosphate. The latter compound is then dephosphorylated through a ADP driven acetate kinase/propionate kinase protein complex resulting in an ATP and Propionic acid. Propionic acid can be processed by a reaction with CoA through a ATP-driven propionyl-CoA synthetase resulting in a pyrophosphate, an AMP and a propionyl-CoA.

References:
PMID 7751300, PMID 8265357, PMID 9278503, PMID 16738553, PMID 8508809, PMID 11782506, PMID 8202364, PMID 11422389, PMID 1355087, PMID 18950999, PMID 10769117

Pathway: Propanoate Metabolism (SMP0457102, PW475595)